One subsystem of EMBL GEMs Corynebacterium halotolerans 307 CHAL, a genome-scale metabolic model of Corynebacterium halotolerans 307 CHAL: 9 reactions and 8 genes.
The model file names no subsystems; reactions are grouped by the subsystem or pathway that their identifiers have in BiGG, VMH, KEGG or MetaCyc, so a group may be only a fragment of its pathway.

- NADP+ + D-Serine ⇌ 2-Aminomalonate semialdehyde + H+ + NADPH in the cytosol. D-serine dehydrogenase, encoded by WP_048743189.1.
- NADP+ + L-Serine ⇌ 2-Aminomalonate semialdehyde + H+ + NADPH in the cytosol. L-serine dehydrogenase (EC 1.1.1.276), encoded by WP_048743189.1.
- ATP + (R)-Glycerate → D-Glycerate 2-phosphate + ADP + H+ in the cytosol. Glycerate kinase (EC 2.7.1.31), encoded by WP_048744430.1.
- 3-Phospho-D-glycerate + NAD+ → 3-Phosphohydroxypyruvate + H+ + NADH in the cytosol. Phosphoglycerate dehydrogenase (EC 1.1.1.95), encoded by WP_048742283.1.
- 3-Phosphohydroxypyruvate + L-Glutamate → 2-Oxoglutarate + O-Phospho-L-serine in the cytosol. Phosphoserine transaminase (EC 2.6.1.52), encoded by WP_048740774.1.
- H2O + O-Phospho-L-serine → Phosphate + L-Serine in the cytosol. Phosphoserine phosphatase (L-serine) (EC 3.1.3.3), encoded by WP_048739333.1 or WP_048740220.1.
- L-Serine + 5,6,7,8-Tetrahydrofolate ⇌ Glycine + H2O + 5,10-Methylenetetrahydrofolate in the cytosol. Glycine hydroxymethyltransferase, reversible (EC 2.1.2.1), encoded by WP_048741405.1.
- L-Serine → Ammonium + Pyruvate in the cytosol. L-serine deaminase (EC 4.3.1.19), encoded by WP_048743758.1.
- D-Serine → Ammonium + Pyruvate in the cytosol. D-serine deaminase (EC 4.3.1.18), encoded by WP_048743758.1.

Subsystem: Glycine and Serine Metabolism